Alanine and Aspartate Metabolism in Klebsiella pneumoniae
Subsystem of all_models_refined (auz107/DS_Lab), a genome-scale metabolic model of Klebsiella pneumoniae. It holds 8 reactions and 11 genes.

reaction | equation | compartment | EC | gene rule | PMID
ALAR: alanine racemase | L-Alanine ⇌ D-Alanine | cytosol | 5.1.1.1 | KPN_04440 or KPN_02308 | -
ASNNpp: L-asparaginase | L-Asparagine + H2O → L-Aspartate + Ammonium | periplasm | 3.5.1.1, 3.5.1.38, 3.5.5.4 | KPN_01165 | -
VPAMT: Valine-pyruvate aminotransferase | 3-Methyl-2-oxobutanoate + L-Alanine → Pyruvate + L-Valine | cytosol | - | KPN_03936 | -
ASNN: L-asparaginase | L-Asparagine + H2O → L-Aspartate + Ammonium | cytosol | 3.5.1.1, 3.5.1.38, 3.5.5.4 | KPN_01203 or KPN_00861 | -
ASNS1: asparagine synthase (glutamine-hydrolysing) | L-Aspartate + ATP + L-Glutamine + H2O → AMP + L-Asparagine + L-Glutamate + H+ + Diphosphate | cytosol | 6.3.5.4 | KPN_00695 | -
ASPTA: aspartate transaminase | 2-Oxoglutarate + L-Aspartate ⇌ L-Glutamate + Oxaloacetate | cytosol | 2.6.1.1 | KPN_00645 or KPN_00955 | -
ASNS2: asparagine synthetase | L-Aspartate + ATP + Ammonium → AMP + L-Asparagine + H+ + Diphosphate | cytosol | 6.3.1.1, 6.3.5.4 | KPN_04149 | -
ASPT: L-aspartase | L-Aspartate → Fumarate + Ammonium | cytosol | 4.3.1.1 | KPN_04529 | -

Genes: KPN_04440, KPN_02308, KPN_01203, KPN_00861, KPN_01165, KPN_00695, KPN_04149, KPN_04529, KPN_00645, KPN_00955, KPN_03936